# Phenylalanine metabolism - Dickeya fangzhongdai ND14b
KEGG pathway ced00360
Organism: Dickeya fangzhongdai ND14b (Prokaryotes > Bacteria > Enterobacteria > Dickeya)
The steps and any description are KEGG's general ones. This genome's genes are matched to them by orthology.
Class: Metabolism > Amino acid metabolism

Reactions:
* Phenyllactate <=> Phenylpyruvate. Phenyllactate + NAD+ <=> Phenylpyruvate + NADH + H+ (R01370, EC 1.1.1.237). Catalysed by hydroxycarboxylate dehydrogenase B: LH89_04530, LH89_21165.
* Phenylpyruvate <=> L-Phenylalanine. L-Phenylalanine + 2-Oxoglutarate <=> Phenylpyruvate + L-Glutamate (R00694, EC 2.6.1.1, 2.6.1.57, 2.6.1.9). Catalysed by aspartate aminotransferase: LH89_04755; aspartate aminotransferase: LH89_21325; histidinol-phosphate aminotransferase: LH89_02675; aromatic-amino-acid transaminase: LH89_16560.
* D-Phenylalanine => Phenylpyruvate. D-Phenylalanine + H2O + Quinone <=> Phenylpyruvate + Ammonia + Hydroquinone (R01374, EC 1.4.5.1). Catalysed by D-amino-acid dehydrogenase: LH89_01015.
* Phenylpyruvate => 2-Hydroxyphenylacetate. Phenylpyruvate + Oxygen <=> 2-Hydroxyphenylacetate + CO2 (R01372, EC 1.13.11.27). Catalysed by 4-hydroxyphenylpyruvate dioxygenase: LH89_12290.
* D-Phenylalanine <=> Phenylpyruvate. D-Phenylalanine + 2-Oxoglutarate <=> Phenylpyruvate + D-Glutamate (R01582, EC 2.6.1.21). Catalysed by D-alanine transaminase: LH89_05130, LH89_19295.
* L-Phenylalanine => N-Acetyl-L-phenylalanine. Acetyl-CoA + L-Phenylalanine <=> CoA + N-Acetyl-L-phenylalanine (R00693, EC 2.3.1.53). Catalysed by L-phenylalanine/L-methionine N-acetyltransferase: LH89_07390.
* L-Phenylalanine => 2-Phenylacetamide. L-Phenylalanine + Oxygen <=> 2-Phenylacetamide + CO2 (R00698, EC 1.11.1.21). Catalysed by catalase-peroxidase: LH89_04865.
* Phenyllactate <=> Phenylpyruvate. Phenyllactate + NADP+ <=> Phenylpyruvate + NADPH + H+ (R01371, EC 1.1.1.237). Catalysed by hydroxycarboxylate dehydrogenase B: LH89_04530, LH89_21165.

Compounds on the reference map, across all species:
Pyruvate; Acetyl-CoA; Succinate; L-Phenylalanine; L-Tyrosine; Acetaldehyde; Succinyl-CoA; Fumarate; Phenylpyruvate; trans-Cinnamate; Benzoyl-CoA; Phenylacetyl-CoA; 2-Hydroxy-2,4-pentadienoate; Phenylacetaldehyde; 4-Hydroxyphenylacetate; 3-(2-Hydroxyphenyl)propanoate; trans-2-Hydroxycinnamate; alpha-Oxo-benzeneacetic acid; 3-Oxoadipyl-CoA; D-Phenylalanine; 2-Phenylacetamide; 2-Hydroxy-3-phenylpropenoate; N-Acetyl-L-phenylalanine; 4-Hydroxy-2-oxopentanoate; 3-(2,3-Dihydroxyphenyl)propanoate; Phenylacetylglutamine; 2-Hydroxy-6-oxonona-2,4-diene-1,9-dioate; Phenethylamine; 3-Hydroxyphenylacetate; Phenylacetylglycine; Phenyllactate; Phenylpropanoate; 2-Hydroxyphenylacetate; Phenylethyl alcohol; 2,6-Dihydroxyphenylacetate; Phenylacetic acid; 3-(3-Hydroxyphenyl)propanoic acid; cis-3-(Carboxy-ethyl)-3,5-cyclo-hexadiene-1,2-diol; trans-3-Hydroxycinnamate; cis-3-(3-Carboxyethenyl)-3,5-cyclohexadiene-1,2-diol; trans-2,3-Dihydroxycinnamate; 2-Hydroxy-6-ketononatrienedioate; 5-Carboxy-2-pentenoyl-CoA; (3S)-3-Hydroxyadipyl-CoA; Phenylglyoxylyl-CoA; 3-Oxo-5,6-dehydrosuberyl-CoA; 3-Oxo-5,6-dehydrosuberyl-CoA semialdehyde; 2-Oxepin-2(3H)-ylideneacetyl-CoA; 2-(1,2-Epoxy-1,2-dihydrophenyl)acetyl-CoA; Polyporic acid; Ascocorynin

Related pathways:
* Glycolysis / Gluconeogenesis; Citrate cycle (TCA cycle); Tyrosine metabolism; Benzoate degradation; Phenylalanine, tyrosine and tryptophan biosynthesis
